Pathway: Sulfur cycle - Phenylobacterium sp. NIBR 498073
KEGG pathway phey01320
Organism: Phenylobacterium sp. NIBR 498073 (Prokaryotes > Bacteria > Alphaproteobacteria > Phenylobacterium)
Projected from a reference pathway through KEGG orthologs, so not all of it need apply to this organism.
Only part of this genome's gene assignments is listed here.
Class: Pathway map

Sulfur is one of the six most common chemical elements CHNOPS that constitute living organisms. This map shows a biogeochemical cycle of sulfur compounds and how different microorganisms are responsible for chemical transformations under different environments including atmospheric, hydrospheric and lithospheric environments. Details of chemical reactions and responsible enzymes are shown in map00920 for Sulfur metabolism. Here chemical transformations are represented by KEGG modules, including sulfur reduction from elemental sulfur to hydrogen sulfide by sulfur-reducing bacteria and archaea, sulfide oxidation from hydrogen sulfide to elemental sulfur by sulfur-oxidizing phototrophs, sulfur oxidataion from thiosulfate to sulfate by sulfur-oxidizing chemotrophs, dissimilatory sulfate reduction by sulfate-reducing bacteria and archaea, and assimilatory sulfate reduction by both prokaryotes and eukaryotes excluding animals.

## Reactions
Sulfate => Adenylyl sulfate. ATP + Sulfate <=> Diphosphate + Adenylyl sulfate (R00529, EC 2.7.7.4). Catalysed by bifunctional enzyme CysN/CysC: cysN (O4N75_15835); sulfate adenylyltransferase subunit 2: cysD (O4N75_15830).
Adenylyl sulfate => 3'-Phosphoadenylyl sulfate. ATP + Adenylyl sulfate <=> ADP + 3'-Phosphoadenylyl sulfate (R00509, EC 2.7.1.25). Catalysed by bifunctional enzyme CysN/CysC: cysN.
Hydrogen sulfide => L-Cysteine. O-Acetyl-L-serine + Hydrogen sulfide <=> L-Cysteine + Acetate (R00897, EC 2.5.1.47). Catalysed by cysteine synthase: O4N75_12315.

## Modules complete in this genome
Cysteine biosynthesis, serine => cysteine (M00021)
